One subsystem of SRR9274935.asm1 (Gibbons-Lab/2021_microbiome_course_data), a genome-scale metabolic model of an organism or community that the file does not name: 3 reactions and 2 genes.
The model file names no subsystems; reactions are grouped by the subsystem or pathway that their identifiers have in BiGG, VMH, KEGG or MetaCyc, so a group may be only a fragment of its pathway.

1. Acid phosphatase (FMN), EC 3.1.3.102, 3.1.3.2
   FMN C17H19N4O9P + H2O -> Phosphate + Riboflavin C17H20N4O6  (cytosol)
   Genes: k141_19_144
   Rhea 35587, 35588; KEGG R00548; MetaNetX MNXR95393

2. GTP cyclohydrolase II
   GTP + 3 H2O -> 2 5 Diamino 6 hydroxy 4 5 phosphoribosylamino pyrimidine + Formate + 2 H+ + Diphosphate  (cytosol)
   MetaNetX MNXR100454

3. Diaminohydroxyphosphoribosylaminopyrimidine deaminase
   2 5 Diamino 6 hydroxy 4 5 phosphoribosylamino pyrimidine + H2O + H+ -> 5-Amino-6-(5'-phosphoribosylamino)uracil + Ammonium  (cytosol)
   Genes: k141_22_18
   MetaNetX MNXR97430

Genes: k141_19_144, k141_22_18

Subsystem: Riboflavin metabolism